A KEGG organism pathway
Organism: Natronosalvus halobius (Prokaryotes > Archaea > Methanobacteriota > Natronosalvus) (part 5 of 5)
Derived from the reference map by orthology, which does not show that the pathway is active here.

Further reactions:
D-Fructose 1-phosphate <=> Glycerone phosphate. D-Fructose 1-phosphate <=> Glycerone phosphate + D-Glyceraldehyde (R02568, EC 4.1.2.13). Catalysed by fructose-bisphosphate aldolase, class I: NGM15_09720; fructose-bisphosphate aldolase / 2-amino-3,7-dideoxy-D-threo-hept-6-ulosonate synthase: NGM15_09285.
beta-D-Glucose <=> beta-D-Glucose 6-phosphate. ATP + beta-D-Glucose <=> ADP + beta-D-Glucose 6-phosphate (R01600, EC 2.7.1.2). Catalysed by glucokinase: NGM15_01500, NGM15_15140.
alpha-D-Glucose <=> Dextrin. Dextrin + H2O <=> D-Glucose + Dextrin (R01791, EC 3.2.1.3). Catalysed by glucoamylase: NGM15_08865.
CMP <=> Cytidine. CMP + H2O <=> Cytidine + Orthophosphate (R00511, EC 3.1.3.5). Catalysed by 5'/3'-nucleotidase: surE.
Cytidine <=> Uridine. Cytidine + H2O <=> Uridine + Ammonia (R01878, EC 3.5.4.5). Catalysed by cytidine deaminase: cdd (NGM15_16780).
CMP <=> Cytidine. ATP + Cytidine <=> ADP + CMP (R00513, EC 2.7.1.48). Catalysed by uridine kinase: udk (NGM15_01610).
CMP <=> Cytidine. UTP + Cytidine <=> UDP + CMP (R00516). Catalysed by uridine kinase: udk.
CMP <=> Cytidine. GTP + Cytidine <=> GDP + CMP (R00517, EC 2.7.1.48). Catalysed by uridine kinase: udk.
CMP <=> Cytidine. dATP + Cytidine <=> dADP + CMP (R01548). Catalysed by uridine kinase: udk.
CMP <=> Cytidine. dGTP + Cytidine <=> dGDP + CMP (R02091). Catalysed by uridine kinase: udk.
CMP <=> Cytidine. dCTP + Cytidine <=> dCDP + CMP (R02371). Catalysed by uridine kinase: udk.
CMP <=> Cytidine. dUTP + Cytidine <=> dUDP + CMP (R02372). Catalysed by uridine kinase: udk.
CDP <=> CMP. ATP + CMP <=> ADP + CDP (R00512, EC 2.7.4.25). Catalysed by CMP/dCMP kinase: NGM15_01705.
dCTP <=> dUTP. dCTP + H2O <=> dUTP + Ammonia (R02325, EC 3.5.4.13). Catalysed by dCTP deaminase: dcd (NGM15_09015).
dUDP <=> dUMP. ATP + dUMP <=> ADP + dUDP (R02098, EC 2.7.4.9). Catalysed by dTMP kinase: tmk.
(S)-5-Amino-3-oxohexanoic acid <=> L-3-Aminobutyryl-CoA. (S)-5-Amino-3-oxohexanoic acid + Acetyl-CoA <=> L-3-Aminobutyryl-CoA + Acetoacetate (R10564, EC 2.3.1.247). Catalysed by 3-keto-5-aminohexanoate cleavage enzyme: NGM15_10810.
L-Serine <=> 5,10-Methylenetetrahydromethanopterin. L-Serine + 5,6,7,8-Tetrahydromethanopterin <=> 5,10-Methylenetetrahydromethanopterin + Glycine + H2O (R09099, EC 2.1.2.1). Catalysed by glycine hydroxymethyltransferase: NGM15_04755.
Chitobiose <=> N-Acetyl-D-glucosamine. Chitobiose + H2O <=> 2 N-Acetyl-D-glucosamine (R00022, EC 3.2.1.52). Catalysed by hexosaminidase: NGM15_03680.
Heme <=> Heme O. Heme + H2O + trans,trans-Farnesyl diphosphate <=> Heme O + Diphosphate (R07411, EC 2.5.1.141). Catalysed by heme o synthase: NGM15_02530, NGM15_08825.
Heme O <=> Heme A. Heme O + H2O + 2 Acceptor <=> Heme A + 2 Reduced acceptor (R07412, EC 1.17.99.9). Catalysed by heme a synthase: NGM15_04630.
alpha-D-Ribose 1-phosphate <=> D-Ribose 5-phosphate (R01057, EC 5.4.2.2, 5.4.2.7). Catalysed by phosphomannomutase / phosphoglucomutase: glmM; phosphopentomutase: NGM15_16790.
UMP <=> Uridine. UMP + H2O <=> Uridine + Orthophosphate (R00963, EC 3.1.3.5). Catalysed by 5'/3'-nucleotidase: surE.
UMP <=> Uracil. UMP + Diphosphate <=> Uracil + 5-Phospho-alpha-D-ribose 1-diphosphate (R00966, EC 2.4.2.9). Catalysed by uracil phosphoribosyltransferase: upp (NGM15_14265).
UMP <=> Uridine. UTP + Uridine <=> UDP + UMP (R00967). Catalysed by uridine kinase: udk.
UMP <=> Uridine. GTP + Uridine <=> GDP + UMP (R00968, EC 2.7.1.48). Catalysed by uridine kinase: udk.
UMP <=> Uridine. ITP + Uridine <=> IDP + UMP (R00970). Catalysed by uridine kinase: udk.
UMP <=> Uridine. dGTP + Uridine <=> dGDP + UMP (R01880). Catalysed by uridine kinase: udk.
UMP <=> Uridine. dTTP + Uridine <=> dTDP + UMP (R02097). Catalysed by uridine kinase: udk.
UMP <=> Uridine. dCTP + Uridine <=> dCDP + UMP (R02327). Catalysed by uridine kinase: udk.
UMP <=> Uridine. dUTP + Uridine <=> dUDP + UMP (R02332). Catalysed by uridine kinase: udk.
Riboflavin <=> FMN. CTP + Riboflavin <=> CDP + FMN (R08574, EC 2.7.1.161). Catalysed by riboflavin kinase, archaea type: NGM15_02105.
Thiamin diphosphate <=> Thiamin triphosphate. Thiamin diphosphate + ADP <=> Thiamin triphosphate + AMP (R11319, EC 2.7.4.3). Catalysed by adenylate kinase: NGM15_01720.
Inositol 1-phosphate <=> myo-Inositol. Inositol 1-phosphate + H2O <=> myo-Inositol + Orthophosphate (R01185, EC 3.1.3.25). Catalysed by myo-inositol-1(or 4)-monophosphatase: NGM15_03945.
UDP-glucose <=> alpha,alpha'-Trehalose 6-phosphate. UDP-glucose + alpha-D-Glucose 6-phosphate <=> UDP + alpha,alpha'-Trehalose 6-phosphate (R02737, EC 2.4.1.15). Catalysed by trehalose 6-phosphate synthase: NGM15_02240.
alpha,alpha'-Trehalose 6-phosphate <=> alpha,alpha-Trehalose. alpha,alpha'-Trehalose 6-phosphate + H2O <=> alpha,alpha-Trehalose + Orthophosphate (R02778, EC 3.1.3.12). Catalysed by trehalose 6-phosphate phosphatase: otsB (NGM15_02235).
D-Glucuronolactone <=> D-Glucarate. D-Glucuronolactone + NAD+ + 2 H2O <=> D-Glucarate + NADH + H+ (R02957, EC 1.2.1.3). Catalysed by aldehyde dehydrogenase (NAD+): NGM15_04825, NGM15_08515.
L-Arabinose <=> L-Arabinono-1,4-lactone. L-Arabinose + NAD+ <=> L-Arabinono-1,4-lactone + NADH + H+ (R01757, EC 1.1.1.376). Catalysed by L-arabinose 1-dehydrogenase [NAD(P)+]: NGM15_00895.
L-Arabinose <=> L-Arabinono-1,4-lactone. L-Arabinose + NADP+ <=> L-Arabinono-1,4-lactone + NADPH + H+ (R10787, EC 1.1.1.376). Catalysed by L-arabinose 1-dehydrogenase [NAD(P)+]: NGM15_00895.
Adenosyl cobyrinate hexaamide <=> Adenosyl cobinamide. Adenosyl cobyrinate hexaamide + (R)-1-Aminopropan-2-ol <=> Adenosyl cobinamide + H2O (R05226, EC 3.5.1.90). Catalysed by adenosylcobinamide hydrolase: NGM15_16965.
Indole-3-acetaldehyde <=> Indole-3-acetate. Indole-3-acetaldehyde + NAD+ + H2O <=> Indole-3-acetate + NADH + H+ (R02678, EC 1.2.1.3). Catalysed by aldehyde dehydrogenase (NAD+): NGM15_04825, NGM15_08515.
(Indol-3-yl)acetamide <=> Indole-3-acetate. (Indol-3-yl)acetamide + H2O <=> Indole-3-acetate + Ammonia (R03096, EC 3.5.1.4). Catalysed by amidase: NGM15_09395, NGM15_17155.
Phenylacetyl-CoA <=> Phenylacetic acid. Phenylacetyl-CoA + H2O <=> Phenylacetic acid + CoA (R09840, EC 3.1.2.-). Catalysed by acyl-CoA thioesterase: paaI (NGM15_01180).
L-Formylkynurenine <=> Formylanthranilate. L-Formylkynurenine + H2O <=> Formylanthranilate + L-Alanine (R03936, EC 3.7.1.3). Catalysed by kynureninase: kynU.
Formylanthranilate <=> Anthranilate. Formylanthranilate + H2O <=> Formate + Anthranilate (R00988, EC 3.5.1.9). Catalysed by arylformamidase: NGM15_17190.
Anthranilate <=> L-Kynurenine. L-Kynurenine + H2O <=> Anthranilate + L-Alanine (R00987, EC 3.7.1.3). Catalysed by kynureninase: kynU.
3-Hydroxyanthranilate <=> Cinnavalininate. 2 3-Hydroxyanthranilate + 4 Oxygen <=> Cinnavalininate + 2 Superoxide + 2 Hydrogen peroxide + 2 H+ (R02670, EC 1.11.1.21). Catalysed by catalase-peroxidase: katG.
Nicotinate D-ribonucleotide <=> Nicotinate. Nicotinate D-ribonucleotide + Diphosphate + ADP + Orthophosphate <=> Nicotinate + 5-Phospho-alpha-D-ribose 1-diphosphate + ATP + H2O + H+ (R01724, EC 6.3.4.21). Catalysed by nicotinate phosphoribosyltransferase: NGM15_12210.
Nicotinate D-ribonucleotide <=> Nicotinate D-ribonucleoside. Nicotinate D-ribonucleotide + H2O <=> Nicotinate D-ribonucleoside + Orthophosphate (R03346, EC 3.1.3.5). Catalysed by 5'/3'-nucleotidase: surE.
NAD+ <=> NADP+. ATP + NAD+ <=> ADP + NADP+ (R00104, EC 2.7.1.23). Catalysed by NAD+ kinase: NGM15_08580, NGM15_09320.
NAD+ <=> NADP+. NADPH + NAD+ + H+ <=> NADP+ + NADH + H+ (R13176, EC 7.1.1.1). Catalysed by proton-translocating NAD(P)+ transhydrogenase subunit alpha: NGM15_17090, NGM15_17095; proton-translocating NAD(P)+ transhydrogenase subunit beta: NGM15_17085.
dGDP <=> dGTP. dGTP + Pyruvate <=> dGDP + Phosphoenolpyruvate (R01858, EC 2.7.1.40). Catalysed by pyruvate kinase: pyk.
dCDP <=> dCMP. ATP + dCMP <=> ADP + dCDP (R01665, EC 2.7.4.25). Catalysed by CMP/dCMP kinase: NGM15_01705.
4-Methyl-2-oxopentanoate <=> L-Leucine. L-Leucine + H2O + NAD+ <=> 4-Methyl-2-oxopentanoate + Ammonia + NADH + H+ (R01088, EC 1.4.1.9). Catalysed by leucine dehydrogenase: NGM15_01275.
L-Alanine <=> Pyruvate. L-Alanine + NAD+ + H2O <=> Pyruvate + Ammonia + NADH + H+ (R00396, EC 1.4.1.1). Catalysed by alanine dehydrogenase: NGM15_11205, NGM15_13975, NGM15_17565.
2,3-Dihydroxytoluene <=> 2-Hydroxy-6-keto-2,4-heptadienoate. 2,3-Dihydroxytoluene + Oxygen <=> 2-Hydroxy-6-keto-2,4-heptadienoate (R04089, EC 1.13.11.2). Catalysed by catechol 2,3-dioxygenase: NGM15_00710.
Formate <=> CO2. Formate + NAD+ <=> H+ + CO2 + NADH (R00519, EC 1.17.1.9). Catalysed by formate dehydrogenase major subunit: fdhF (NGM15_01620).
4-Guanidinobutanamide <=> 4-Guanidinobutanoate. 4-Guanidinobutanamide + H2O <=> 4-Guanidinobutanoate + Ammonia (R03180, EC 3.5.1.4). Catalysed by amidase: NGM15_09395, NGM15_17155.
Indole <=> L-Tryptophan. L-Tryptophan + H2O <=> Indole + Pyruvate + Ammonia (R00673, EC 4.1.99.1). Catalysed by tryptophanase: NGM15_12420.
Indole <=> L-Tryptophan. L-Serine + Indole <=> L-Tryptophan + H2O (R00674, EC 4.2.1.20). Catalysed by tryptophan synthase alpha chain: trpA; tryptophan synthase beta chain: trpB.
D-Glucono-1,5-lactone <=> beta-D-Glucose. beta-D-Glucose + NAD+ <=> D-Glucono-1,5-lactone + NADH + H+ (R01520, EC 1.1.1.47). Catalysed by glucose 1-dehydrogenase: NGM15_13305, NGM15_15715.
D-Glucono-1,5-lactone <=> beta-D-Glucose. beta-D-Glucose + NADP+ <=> D-Glucono-1,5-lactone + NADPH + H+ (R01521, EC 1.1.1.47). Catalysed by glucose 1-dehydrogenase: NGM15_13305, NGM15_15715.
O-Phospho-L-serine <=> L-Cysteine. O-Phospho-L-serine + Hydrogen sulfide <=> L-Cysteine + Orthophosphate (R07274, EC 2.5.1.47). Catalysed by cysteine synthase: NGM15_05370, NGM15_07180.
Thiamine <=> 5-(2-Hydroxyethyl)-4-methylthiazole + 4-Amino-5-hydroxymethyl-2-methylpyrimidine. Thiamine + H2O <=> 4-Amino-5-hydroxymethyl-2-methylpyrimidine + 5-(2-Hydroxyethyl)-4-methylthiazole + H+ (R02133, EC 3.5.99.2). Catalysed by thiaminase (transcriptional activator TenA): tenA (NGM15_05465).
4-Amino-5-aminomethyl-2-methylpyrimidine <=> 4-Amino-5-hydroxymethyl-2-methylpyrimidine. 4-Amino-5-aminomethyl-2-methylpyrimidine + H2O <=> 4-Amino-5-hydroxymethyl-2-methylpyrimidine + Ammonia (R09993, EC 3.5.99.2). Catalysed by thiaminase (transcriptional activator TenA): tenA.
Thymidine <=> dTMP. ATP + Thymidine <=> ADP + dTMP (R01567, EC 2.7.1.21). Catalysed by thymidine kinase: NGM15_03460.
Thymidine <=> dTMP. dTMP + H2O <=> Thymidine + Orthophosphate (R01569, EC 3.1.3.5). Catalysed by 5'/3'-nucleotidase: surE.
3-Oxopimeloyl-CoA <=> Glutaryl-CoA. 3-Oxopimeloyl-CoA + CoA <=> Glutaryl-CoA + Acetyl-CoA (R05586, EC 2.3.1.16). Catalysed by acetyl-CoA acyltransferase: NGM15_01525.
Biotin <=> Biotinyl-5'-AMP. ATP + Biotin <=> Diphosphate + Biotinyl-5'-AMP (R01074, EC 6.3.4.15). Catalysed by BirA family transcriptional regulator, biotin operon repressor / biotin---[acetyl-CoA-carboxylase] ligase: NGM15_02220.
Biotinyl-5'-AMP <=> Holo-[carboxylase]. Biotinyl-5'-AMP + Apo-[carboxylase] <=> AMP + Holo-[carboxylase] (R05145, EC 6.3.4.15). Catalysed by BirA family transcriptional regulator, biotin operon repressor / biotin---[acetyl-CoA-carboxylase] ligase: NGM15_02220.
HCO3- <=> CO2. HCO3- + H+ <=> CO2 + H2O (R10092, EC 4.2.1.1). Catalysed by carbonic anhydrase: NGM15_12720.
Starch <=> alpha-D-Glucose. Starch + H2O <=> D-Glucose + Starch (R01790, EC 3.2.1.3). Catalysed by glucoamylase: NGM15_08865.
S-Adenosyl-L-homocysteine <=> S-Inosyl-L-homocysteine. S-Adenosyl-L-homocysteine + H2O <=> S-Inosyl-L-homocysteine + Ammonia (R00193, EC 3.5.4.28). Catalysed by 5-methylthioadenosine/S-adenosylhomocysteine deaminase: NGM15_09875, NGM15_11310.
4a-Hydroxytetrahydrobiopterin <=> Dihydrobiopterin. 4a-Hydroxytetrahydrobiopterin <=> Dihydrobiopterin + H2O (R04734, EC 4.2.1.96). Catalysed by 4a-hydroxytetrahydrobiopterin dehydratase: NGM15_11120.
Tetrahydrobiopterin <=> 7,8-Dihydrobiopterin. Tetrahydrobiopterin + NADP+ <=> 7,8-Dihydrobiopterin + NADPH + H+ (R11765, EC 1.5.1.3). Catalysed by dihydrofolate reductase: NGM15_05350.
Galactosylceramide <=> Sulfatide. Sulfatide + H2O <=> Galactosylceramide + Sulfate (R04856, EC 3.1.6.1). Catalysed by arylsulfatase: NGM15_03580.
Formaldehyde <=> Formate. Formaldehyde + NAD+ + H2O <=> Formate + NADH + H+ (R00604, EC 1.2.1.46). Catalysed by glutathione-independent formaldehyde dehydrogenase: NGM15_06995.
Molybdoenzyme molybdenum cofactor <=> Guanylyl molybdenum cofactor. Molybdoenzyme molybdenum cofactor + GTP <=> Guanylyl molybdenum cofactor + Diphosphate (R11581, EC 2.7.7.77). Catalysed by molybdenum cofactor guanylyltransferase: NGM15_02440.
gamma-L-Glutamyl-L-cysteine <=> Bis-gamma-glutamylcystine. 2 gamma-L-Glutamyl-L-cysteine + NADP+ <=> Bis-gamma-glutamylcystine + NADPH + H+ (R02742, EC 1.8.1.13). Catalysed by bis-gamma-glutamylcystine reductase: NGM15_16090.
Propanoate <=> Propanoyl-CoA. ATP + Propanoate + CoA <=> ADP + Orthophosphate + Propanoyl-CoA (R00920, EC 6.2.1.13). Catalysed by acetate---CoA ligase (ADP-forming): NGM15_07830.
Propanoate <=> Propanoyl-CoA. ATP + Propanoate + CoA <=> AMP + Diphosphate + Propanoyl-CoA (R00925, EC 6.2.1.1). Catalysed by acetyl-CoA synthetase: acs, NGM15_05080.
myo-Inositol 4-phosphate <=> myo-Inositol. myo-Inositol 4-phosphate + H2O <=> myo-Inositol + Orthophosphate (R01186, EC 3.1.3.25). Catalysed by myo-inositol-1(or 4)-monophosphatase: NGM15_03945.
4-Aminobutyraldehyde <=> 4-Aminobutanoate. 4-Aminobutyraldehyde + NADP+ + H2O <=> 4-Aminobutanoate + NADPH + H+ (R01986, EC 1.2.1.3). Catalysed by aldehyde dehydrogenase (NAD+): NGM15_04825, NGM15_08515.
4-Aminobutyraldehyde <=> 4-Aminobutanoate. 4-Aminobutyraldehyde + NAD+ + H2O <=> 4-Aminobutanoate + NADH + H+ (R02549, EC 1.2.1.3). Catalysed by aldehyde dehydrogenase (NAD+): NGM15_04825, NGM15_08515.
5-Hydroxy-N-formylkynurenine <=> 5-Hydroxykynurenine. 5-Hydroxy-N-formylkynurenine + H2O <=> 5-Hydroxykynurenine + Formate (R04911, EC 3.5.1.9). Catalysed by arylformamidase: NGM15_17190.
Creatinine <=> Creatine. Creatinine + H2O <=> Creatine (R01884, EC 3.5.2.10). Catalysed by creatinine amidohydrolase: NGM15_07415.
N-Methylhydantoin <=> N-Carbamoylsarcosine. ATP + N-Methylhydantoin + 2 H2O <=> ADP + Orthophosphate + N-Carbamoylsarcosine (R03187, EC 3.5.2.14). Catalysed by N-methylhydantoinase A: NGM15_13945, NGM15_17070; N-methylhydantoinase B: NGM15_13940, NGM15_17075.
sn-Glycerol 3-phosphate <=> Glycerol. ATP + Glycerol <=> ADP + sn-Glycerol 3-phosphate (R00847, EC 2.7.1.30). Catalysed by glycerol kinase: glpK (NGM15_02130).
sn-Glycerol 3-phosphate <=> Glycerone phosphate. sn-Glycerol 3-phosphate + FAD <=> Glycerone phosphate + FADH2 (R00848, EC 1.1.5.3). Catalysed by glycerol-3-phosphate dehydrogenase: glpA (NGM15_02135); glycerol-3-phosphate dehydrogenase subunit B: glpB (NGM15_02140); glycerol-3-phosphate dehydrogenase subunit C: NGM15_02150.
1,2-Diacyl-3-alpha-D-glucosyl-sn-glycerol <=> alpha-Kojibiosyldiacylglycerol. UDP-glucose + 1,2-Diacyl-3-alpha-D-glucosyl-sn-glycerol <=> UDP + alpha-Kojibiosyldiacylglycerol (R05164, EC 2.4.1.208). Catalysed by 1,2-diacylglycerol-3-alpha-glucose alpha-1,2-glucosyltransferase: NGM15_03835.
Globotriaosylceramide <=> Globoside. H2O + Globoside <=> N-Acetyl-D-galactosamine + Globotriaosylceramide (R05963, EC 3.2.1.52). Catalysed by hexosaminidase: NGM15_03680.
GM3 <=> GM2. GM2 + H2O <=> GM3 + N-Acetyl-D-galactosamine (R06004, EC 3.2.1.52). Catalysed by hexosaminidase: NGM15_03680.
4-Deoxy-L-threo-hex-4-enopyranuronate <=> 5-Dehydro-4-deoxy-D-glucuronate (R13196, EC 4.2.99.25). Catalysed by unsaturated pyranuronate lyase: NGM15_13875.
D-Glucose 6-phosphate <=> D-Glucose. ATP + D-Glucose <=> ADP + D-Glucose 6-phosphate (R00299, EC 2.7.1.2). Catalysed by glucokinase: NGM15_01500, NGM15_15140.
D-Glucose 6-phosphate <=> D-Fructose 6-phosphate (R00771, EC 5.3.1.9). Catalysed by glucose-6-phosphate isomerase: NGM15_14165.
Lactosylceramide sulfate <=> Gangliotriaosylceramide-II3 sulfate. Gangliotriaosylceramide-II3 sulfate + H2O <=> Lactosylceramide sulfate + N-Acetyl-D-galactosamine (R12963, EC 3.2.1.52). Catalysed by hexosaminidase: NGM15_03680.
Glutathione <=> Cys-Gly. Glutathione + H2O <=> Cys-Gly + L-Glutamate (R00494, EC 3.4.19.13). Catalysed by gamma-glutamyltranspeptidase / glutathione hydrolase: NGM15_03345, NGM15_17260.
Glutathione <=> (5-L-Glutamyl)-L-amino acid. Glutathione + L-Amino acid <=> Cys-Gly + (5-L-Glutamyl)-L-amino acid (R01262, EC 2.3.2.2). Catalysed by gamma-glutamyltranspeptidase / glutathione hydrolase: NGM15_03345, NGM15_17260.
R-S-Glutathione <=> R-S-Cysteinylglycine. R-S-Glutathione + H2O <=> R-S-Cysteinylglycine + L-Glutamate (R03916, EC 2.3.2.2). Catalysed by gamma-glutamyltranspeptidase / glutathione hydrolase: NGM15_03345, NGM15_17260.
(R)-2,3-Dihydroxypropane-1-sulfonate <=> (2R)-3-Sulfolactate. (R)-2,3-Dihydroxypropane-1-sulfonate + 2 NAD+ + H2O <=> (2R)-3-Sulfolactate + 2 NADH + 2 H+ (R09545, EC 1.1.1.308). Catalysed by sulfopropanediol 3-dehydrogenase: hisD (NGM15_08365).
L-Asparagine <=> L-Aspartate. L-Asparagine + H2O <=> L-Aspartate + Ammonia (R00485, EC 3.5.1.1). Catalysed by L-asparaginase / beta-aspartyl-peptidase: NGM15_13900.
L-Asparagine <=> L-Aspartate. ATP + L-Aspartate + L-Glutamine + H2O <=> AMP + Diphosphate + L-Asparagine + L-Glutamate (R00578, EC 6.3.5.4). Catalysed by asparagine synthase (glutamine-hydrolysing): NGM15_06075, NGM15_10955, asnB (NGM15_11680).
ITP <=> IDP. ITP + H2O <=> IDP + Orthophosphate (R00719, EC 3.6.1.73). Catalysed by inosine/xanthosine triphosphatase: yjjX (NGM15_08645).
ITP <=> IMP. ITP + H2O <=> IMP + Diphosphate (R00720, EC 3.6.1.66). Catalysed by XTP/dITP diphosphohydrolase: rdgB.
ITP <=> IDP. ATP + IDP <=> ADP + ITP (R00722, EC 2.7.4.6). Catalysed by nucleoside-diphosphate kinase: ndk.
ADP-ribose <=> D-Ribose 5-phosphate. ADP-ribose + H2O <=> AMP + D-Ribose 5-phosphate (R01054, EC 3.6.1.13, 3.6.1.-). Catalysed by ADP-ribose diphosphatase: NGM15_11170, NGM15_12465.
O-Acetyl-L-homoserine <=> L-Homocysteine. O-Acetyl-L-homoserine + Hydrogen sulfide <=> L-Homocysteine + Acetate (R01287, EC 2.5.1.49). Catalysed by O-acetylhomoserine (thiol)-lyase: NGM15_03475, NGM15_11985.
D-Xylose <=> D-Xylono-1,4-lactone. D-Xylose + NADP+ <=> D-Xylono-1,4-lactone + NADPH + H+ (R12643, EC 1.1.1.424). Catalysed by D-xylose 1-dehydrogenase (NADP+, D-xylono-1,4-lactone-forming): NGM15_11720.
Cob(I)alamin <=> Cobamide coenzyme. ATP + Cob(I)alamin <=> Triphosphate + Cobamide coenzyme (R01492, EC 2.5.1.17). Catalysed by cob(I)alamin adenosyltransferase: NGM15_03490; cob(I)alamin adenosyltransferase: NGM15_05715.
Deoxycytidine <=> dCMP. dCMP + H2O <=> Deoxycytidine + Orthophosphate (R01664, EC 3.1.3.5). Catalysed by 5'/3'-nucleotidase: surE.
O-Acetyl-L-homoserine <=> L-Homoserine. Acetyl-CoA + L-Homoserine <=> CoA + O-Acetyl-L-homoserine (R01776, EC 2.3.1.31). Catalysed by homoserine O-acetyltransferase/O-succinyltransferase: metX.
O-Acetyl-L-homoserine <=> L-Homocysteine. O-Acetyl-L-homoserine + Thiosulfate + Thioredoxin + H+ <=> L-Homocysteine + Sulfite + Thioredoxin disulfide + Acetate (R02026). Catalysed by O-acetylhomoserine (thiol)-lyase: NGM15_03475, NGM15_11985.
Imidazole-4-acetaldehyde <=> Imidazole-4-acetate. Imidazole-4-acetaldehyde + NAD+ + H2O <=> Imidazole-4-acetate + NADH + H+ (R04065, EC 1.2.1.3). Catalysed by aldehyde dehydrogenase (NAD+): NGM15_04825, NGM15_08515.
Nicotinamide-beta-riboside <=> Nicotinamide D-ribonucleotide. Nicotinamide D-ribonucleotide + H2O <=> Nicotinamide-beta-riboside + Orthophosphate (R02323, EC 3.1.3.5). Catalysed by 5'/3'-nucleotidase: surE.
Nicotinamide D-ribonucleotide <=> NAD+. ATP + Nicotinamide D-ribonucleotide <=> Diphosphate + NAD+ (R00137, EC 2.7.7.1). Catalysed by nicotinamide-nucleotide adenylyltransferase: NGM15_07710.
Nicotinamide D-ribonucleotide <=> Nicotinate D-ribonucleotide. Nicotinamide D-ribonucleotide + H2O <=> Nicotinate D-ribonucleotide + Ammonia (R02322, EC 3.5.1.42). Catalysed by nicotinamide-nucleotide amidase: NGM15_08800.
Deoxycytidine <=> Deoxyuridine. Deoxycytidine + H2O <=> Deoxyuridine + Ammonia (R02485, EC 3.5.4.5). Catalysed by cytidine deaminase: cdd.
Deoxyuridine <=> dUMP. ATP + Deoxyuridine <=> ADP + dUMP (R02099, EC 2.7.1.21). Catalysed by thymidine kinase: NGM15_03460.
Deoxyuridine <=> dUMP. dUMP + H2O <=> Deoxyuridine + Orthophosphate (R02102, EC 3.1.3.5). Catalysed by 5'/3'-nucleotidase: surE.
Deoxyuridine <=> Uracil. Deoxyuridine + Orthophosphate <=> Uracil + 2-Deoxy-D-ribose 1-phosphate (R02484, EC 2.4.2.3). Catalysed by uridine phosphorylase: NGM15_04535.
(R)-S-Lactoylglutathione <=> Methylglyoxal. (R)-S-Lactoylglutathione <=> Glutathione + Methylglyoxal (R02530, EC 4.4.1.5). Catalysed by lactoylglutathione lyase: NGM15_16460.
beta-D-Fructose 6-phosphate <=> alpha-D-Glucose 6-phosphate. alpha-D-Glucose 6-phosphate <=> beta-D-Fructose 6-phosphate (R02740, EC 5.3.1.9). Catalysed by glucose-6-phosphate isomerase: NGM15_14165.
2-Deoxy-D-ribose 1-phosphate <=> 2-Deoxy-D-ribose 5-phosphate (R02749, EC 5.4.2.7). Catalysed by phosphopentomutase: NGM15_16790.
2-Deoxy-D-ribose 5-phosphate <=> D-Glyceraldehyde 3-phosphate. 2-Deoxy-D-ribose 5-phosphate <=> D-Glyceraldehyde 3-phosphate + Acetaldehyde (R01066, EC 4.1.2.4). Catalysed by deoxyribose-phosphate aldolase: deoC (NGM15_06910).
3-Oxoacyl-[acyl-carrier protein] <=> (3R)-3-Hydroxyacyl-[acyl-carrier protein]. (3R)-3-Hydroxyacyl-[acyl-carrier protein] + NADP+ <=> 3-Oxoacyl-[acyl-carrier protein] + NADPH + H+ (R02767, EC 1.1.1.100). Catalysed by 3-oxoacyl-[acyl-carrier protein] reductase: NGM15_03665, NGM15_17445.
XTP <=> Xanthosine 5'-phosphate. XTP + H2O <=> Xanthosine 5'-phosphate + Diphosphate (R02720, EC 3.6.1.66). Catalysed by XTP/dITP diphosphohydrolase: rdgB.
4-Trimethylammoniobutanal <=> 4-Trimethylammoniobutanoate. 4-Trimethylammoniobutanal + NAD+ + H2O <=> 4-Trimethylammoniobutanoate + NADH + H+ (R03283, EC 1.2.1.3). Catalysed by aldehyde dehydrogenase (NAD+): NGM15_04825, NGM15_08515.
3'-AMP <=> Adenosine. 3'-AMP + H2O <=> Adenosine + Orthophosphate (R01562, EC 3.1.3.6). Catalysed by 5'/3'-nucleotidase: surE.
3'-UMP <=> Uridine. 3'-UMP + H2O <=> Uridine + Orthophosphate (R01877, EC 3.1.3.6). Catalysed by 5'/3'-nucleotidase: surE.
Carbamate <=> Carbamoyl phosphate. ATP + Carbamate <=> ADP + Carbamoyl phosphate (R01395, EC 6.3.5.5). Catalysed by carbamoyl-phosphate synthase large subunit: carB; carbamoyl-phosphate synthase small subunit: carA.
L-Selenocysteine <=> L-Alanine + Hydrogen selenide. L-Selenocysteine + Reduced acceptor <=> Hydrogen selenide + L-Alanine + Acceptor (R03599, EC 4.4.1.16). Catalysed by cysteine desulfurase / selenocysteine lyase: NGM15_10215.
Glutaminyl-tRNA <=> L-Glutamyl-tRNA(Gln). Glutaminyl-tRNA + L-Glutamate + Orthophosphate + ADP <=> L-Glutamyl-tRNA(Gln) + L-Glutamine + ATP + H2O (R03905, EC 6.3.5.7). Catalysed by aspartyl-tRNA(Asn)/glutamyl-tRNA(Gln) amidotransferase subunit A: NGM15_02820, gatA (NGM15_06085); aspartyl-tRNA(Asn)/glutamyl-tRNA(Gln) amidotransferase subunit B: gatB (NGM15_07645); aspartyl-tRNA(Asn)/glutamyl-tRNA(Gln) amidotransferase subunit C: gatC (NGM15_06080); glutamyl-tRNA(Gln) amidotransferase subunit E: gatE (NGM15_06380); glutamyl-tRNA(Gln) amidotransferase subunit D: gatD (NGM15_06870).
3'-CMP <=> Cytidine. 3'-CMP + H2O <=> Cytidine + Orthophosphate (R02370, EC 3.1.3.6). Catalysed by 5'/3'-nucleotidase: surE.
2-Hydroxyglutarate <=> 2-Hydroxyglutaryl-CoA. Acetyl-CoA + 2-Hydroxyglutarate <=> Acetate + 2-Hydroxyglutaryl-CoA (R04000, EC 2.8.3.12). Catalysed by glutaconate CoA-transferase, subunit A: NGM15_17500; glutaconate CoA-transferase, subunit B: NGM15_17495.
Globoside <=> alpha-D-Galactosyl-(1->4)-beta-D-galactosyl-(1->4)-beta-D-glucosyl-(1<->1)-ceramide. alpha-D-Galactosyl-(1->4)-beta-D-galactosyl-(1->4)-beta-D-glucosyl-(1<->1)-ceramide + N-Acetyl-D-galactosamine <=> Globoside + H2O (R04184, EC 3.2.1.52). Catalysed by hexosaminidase: NGM15_03680.
2-Methylbut-2-enoyl-CoA <=> (S)-2-Methylbutanoyl-CoA. (S)-2-Methylbutanoyl-CoA + Acceptor <=> 2-Methylbut-2-enoyl-CoA + Reduced acceptor (R03172, EC 1.3.8.1, 1.3.8.7). Catalysed by butyryl-CoA dehydrogenase: NGM15_17060; acyl-CoA dehydrogenase: NGM15_18115.
N-Acetyl-D-galactosaminyl-(N-acetylneuraminyl)-D-galactosyl-D-glucosylceramide <=> GM3. N-Acetyl-D-galactosaminyl-(N-acetylneuraminyl)-D-galactosyl-D-glucosylceramide + H2O <=> GM3 + N-Acetyl-D-galactosamine (R04586, EC 3.2.1.52). Catalysed by hexosaminidase: NGM15_03680.
5-Hydroxyindoleacetaldehyde <=> 5-Hydroxyindoleacetate. 5-Hydroxyindoleacetaldehyde + NAD+ + H2O <=> 5-Hydroxyindoleacetate + H+ + NADH (R04903, EC 1.2.1.3). Catalysed by aldehyde dehydrogenase (NAD+): NGM15_04825, NGM15_08515.
Se-Methyl-L-selenocysteine <=> Methaneselenol. Se-Methyl-L-selenocysteine + H2O <=> Pyruvate + Ammonia + Methaneselenol (R09366, EC 4.4.1.1). Catalysed by cystathionine gamma-lyase: NGM15_04900, NGM15_06050.
Selenohomocysteine <=> L-Selenomethionine. Selenohomocysteine + 5-Methyltetrahydropteroyltri-L-glutamate <=> L-Selenomethionine + Tetrahydropteroyltri-L-glutamate (R09365, EC 2.1.1.14). Catalysed by 5-methyltetrahydropteroyltriglutamate--homocysteine methyltransferase: NGM15_00715, NGM15_02690, NGM15_04935, NGM15_04940.
L-Selenomethionine <=> Methaneselenol. L-Selenomethionine + H2O <=> Methaneselenol + Ammonia + 2-Oxobutanoate (R04770, EC 4.4.1.1). Catalysed by cystathionine gamma-lyase: NGM15_04900, NGM15_06050.
L-Selenomethionine <=> Selenomethionyl-tRNA(Met). ATP + L-Selenomethionine + tRNA(Met) <=> AMP + Diphosphate + Selenomethionyl-tRNA(Met) (R04773, EC 6.1.1.10). Catalysed by methionyl-tRNA synthetase: metG (NGM15_16855).
GA2 <=> Lactosylceramide. GA2 + H2O <=> Lactosylceramide + N-Acetyl-D-galactosamine (R03492, EC 3.2.1.52). Catalysed by hexosaminidase: NGM15_03680.
Guanosine 3'-phosphate <=> Guanosine. Guanosine 3'-phosphate + H2O <=> Guanosine + Orthophosphate (R02148, EC 3.1.3.6). Catalysed by 5'/3'-nucleotidase: surE.
trans-3-Chloroacrylic acid <=> trans-3-Chloroallyl aldehyde. trans-3-Chloroallyl aldehyde + H2O <=> trans-3-Chloroacrylic acid + 2 H+ (R05237, EC 1.2.1.3). Catalysed by aldehyde dehydrogenase (NAD+): NGM15_04825, NGM15_08515.
cis-3-Chloroacrylic acid <=> cis-3-Chloroallyl aldehyde. cis-3-Chloroallyl aldehyde + H2O <=> cis-3-Chloroacrylic acid + 2 H+ (R05238, EC 1.2.1.3). Catalysed by aldehyde dehydrogenase (NAD+): NGM15_04825, NGM15_08515.
Chloroacetic acid <=> Chloroacetaldehyde. Chloroacetaldehyde + NAD+ + H2O <=> Chloroacetic acid + NADH + H+ (R05286, EC 1.2.1.3). Catalysed by aldehyde dehydrogenase (NAD+): NGM15_04825, NGM15_08515.
4-Chlorocatechol <=> 5-Chloro-2-hydroxymuconic semialdehyde. 4-Chlorocatechol + Oxygen <=> 5-Chloro-2-hydroxymuconic semialdehyde (R05406, EC 1.13.11.2). Catalysed by catechol 2,3-dioxygenase: NGM15_00710.
L-Allothreonine <=> Glycine. L-Allothreonine <=> Glycine + Acetaldehyde (R06171, EC 4.1.2.48). Catalysed by threonine aldolase: ltaE.
(R)-Lipoate <=> Lipoyl-AMP. ATP + (R)-Lipoate <=> Diphosphate + Lipoyl-AMP (R07770, EC 6.3.1.20). Catalysed by lipoate---protein ligase: NGM15_16060.
(S)-2-Aminobutanoate <=> 2-Oxobutanoate. (S)-2-Aminobutanoate + 2-Oxoglutarate <=> 2-Oxobutanoate + L-Glutamate (R10991, EC 2.6.1.42). Catalysed by branched-chain amino acid aminotransferase: NGM15_01765, NGM15_06805.
(R)-Lipoate <=> Enzyme N6-(lipoyl)lysine. ATP + (R)-Lipoate + [Lipoyl-carrier protein]-L-lysine <=> Protein N6-(lipoyl)lysine + AMP + Diphosphate (R11143, EC 6.3.1.20). Catalysed by lipoate---protein ligase: NGM15_16060.
(R)-Lipoate <=> Lipoylprotein. ATP + (R)-Lipoate + Glycine cleavage system H <=> Lipoylprotein + AMP + Diphosphate (R12433, EC 6.3.1.20). Catalysed by lipoate---protein ligase: NGM15_16060.
Dihydrolipoate <=> Dihydrolipoyl-AMP. ATP + Dihydrolipoate <=> Dihydrolipoyl-AMP + Diphosphate (R12434). Catalysed by lipoate---protein ligase: NGM15_16060.

Other genes on the map:
ahaH (NGM15_14245): ATP synthase archaeal subunit H [K02107]
NGM15_14215: ATP synthase subunit A [K02117; EC 7.1.2.2, 7.2.2.1]
NGM15_14210: ATP synthase subunit B [K02118]
NGM15_14225: V-type ATP synthase subunit C [K02119]
NGM15_14665: V-type ATP synthase subunit D [K02120]
NGM15_14230: V-type ATP synthase subunit E [K02121]
NGM15_14220: V-type ATP synthase subunit F [K02122]
NGM15_14240: V-type ATP synthase subunit I [K02123]
NGM15_14235: hypothetical protein [K02124]
NGM15_03510: cbb3-type cytochrome c oxidase subunit I [K02274; EC 7.1.1.9]
coxB (NGM15_01735): cytochrome c oxidase subunit II [K02275; EC 7.1.1.9]
NGM15_03505: cytochrome C oxidase subunit II [K02275; EC 7.1.1.9]
NGM15_16535: NAD(P)/FAD-dependent oxidoreductase [K03885; EC 1.6.5.9]
NGM15_01740: cbb3-type cytochrome c oxidase subunit I [K15408; EC 7.1.1.9]
NGM15_06400: DoxX family protein [K16937; EC 1.8.5.2]
NGM15_13490: DoxX family protein [K16937; EC 1.8.5.2]
NGM15_05125: glucose 1-dehydrogenase [K22969; EC 1.1.1.47]

Name of this pathway: Metabolic pathways - Natronosalvus halobius
KEGG pathway halv01100

Modules complete in this genome:
Valine/isoleucine biosynthesis, pyruvate => valine / 2-oxobutanoate => isoleucine (M00019)
Tryptophan biosynthesis, chorismate => tryptophan (M00023)
C10-C20 isoprenoid biosynthesis, bacteria (M00364)
C10-C20 isoprenoid biosynthesis, archaea (M00365)
De novo purine biosynthesis, PRPP + glutamine => IMP (M00048)
Adenine ribonucleotide biosynthesis, IMP => ADP,ATP (M00049)
Pyrimidine ribonucleotide biosynthesis, UMP => UDP/UTP,CDP/CTP (M00052)
Deoxyribonucleotide biosynthesis, ADP/GDP/CDP/UDP => dATP/dGTP/dCTP/dUTP (M00053)
beta-Oxidation, acyl-CoA synthesis (M00086)
C1-unit interconversion, prokaryotes (M00140)
Histidine degradation, histidine => N-formiminoglutamate => glutamate (M00045)
Succinate dehydrogenase, prokaryotes (M00149)
Citrate cycle, first carbon oxidation, oxaloacetate => 2-oxoglutarate (M00010)
Citrate cycle, second carbon oxidation, 2-oxoglutarate => oxaloacetate (M00011)
Glycolysis, core module involving three-carbon compounds (M00002)
Gluconeogenesis, oxaloacetate => fructose-6P (M00003)
PRPP biosynthesis, ribose-5P => PRPP (M00005)
Citrate cycle (TCA cycle, Krebs cycle) (M00009)
Threonine biosynthesis, aspartate => homoserine => threonine (M00018)
F420 biosynthesis, archaea (M00378)
Propanoyl-CoA metabolism, propanoyl-CoA => succinyl-CoA (M00741)
Ornithine biosynthesis, mediated by LysW, glutamate => ornithine (M00763)
Isoleucine biosynthesis, pyruvate => 2-oxobutanoate (M00535)
Cytochrome c oxidase, prokaryotes (M00155)
Glycine cleavage system (M00621)
Isoleucine biosynthesis, threonine => 2-oxobutanoate => isoleucine (M00570)
V/A-type ATPase, prokaryotes (M00159)
Leucine biosynthesis, 2-oxoisovalerate => 2-oxoisocaproate (M00432)
CAM (Crassulacean acid metabolism), dark (M00168)
Pyruvate oxidation, pyruvate => acetyl-CoA (M00307)
C5 isoprenoid biosynthesis, mevalonate pathway, archaea (M00849)
Arginine biosynthesis, ornithine => arginine (M00844)
Heme biosynthesis, archaea, siroheme => heme (M00847)
Molybdenum cofactor biosynthesis, GTP => molybdenum cofactor (M00880)
Pyrimidine deoxyribonucleotide biosynthesis, UDP => dTTP (M00938)
Coenzyme A biosynthesis, archaea, 2-oxoisovalerate => 4-phosphopantoate => CoA (M00914)
Pentose bisphosphate pathway (nucleoside degradation), archaea, nucleoside/NMP => 3-PGA/glycerone phosphate (M00968)
UDP-GlcNAc biosynthesis, prokaryotes, Fru-6P => UDP-GlcNAc (M00909)
Pyridoxal phosphate biosynthesis, R5P + glyceraldehyde-3P + glutamine => pyridoxal-P (M00916)
Bacterioruberin biosynthesis, archaea, lycopene => bacterioruberin (M01041)
UDP-ManNAcA biosynthesis, UDP-GlcNAc => UDP-ManNAcA (M01014)
